Starch and sucrose metabolism in Streptococcus agalactiae MRI Z1 201
Subsystem of AGORA2 Streptococcus agalactiae MRI Z1 201, a genome-scale metabolic model of Streptococcus agalactiae MRI Z1 201, version 2.01. It holds 19 reactions and 12 genes.

reaction | equation | compartment | EC | gene rule | PMID
FFSD: beta-fructofuranosidase | H2O + Sucrose 6-phosphate -> D-Fructose + D-Glucose 6-phosphate | cytosol | 3.2.1.26 | - | -
GLCS1: glycogen synthase (ADPGlc) | ADP alpha-D-glucoside(2-) -> ADP + Glycogen + H+ | cytosol | 2.4.1.21 | SAG0114_RS0101635 | -
GLCP: glycogen phosphorylase | Glycogen + phosphate -> D-Glucose 1-phosphate | cytosol | - | glgP or SAG0114_RS0100040 | -
G16BPSi: 3 phospho D glyceroyl phosphate alpha D glucose 1 phosphate 6 phosphotransferase | 3-Phospho-D-glyceroyl phosphate + D-Glucose 1-phosphate -> 3-Phospho-D-glycerate + Alpha-D-Glucose 1,6-bisphosphate | cytosol | - | SAG0114_RS0101920 | -
G1PPTi: D Glucose 1 phosphate D glucose 1 phosphate 6 phosphotransferase irreversible | 2 D-Glucose 1-phosphate + H+ -> Alpha-D-Glucose 1,6-bisphosphate + D-glucose | cytosol | - | WP_001062634.1 | -
S1FBFRCTSLT: Sucrose:sucrose 1F-beta-D-fructosyltransferase | 2 Sucrose <-> 1F-beta-D-Fructosylsucrose + D-glucose | cytosol | - | SAG0114_RS0106810 or WP_000276178.1 | -
MLTP1: Maltodextrin phosphorylase (maltopentaose) | maltopentaose + phosphate <-> D-Glucose 1-phosphate + Maltotetraose | cytosol | 2.4.1.1 | SAG0114_RS0100040 or glgP | -
MLTP2: Maltodextrin phosphorylase (maltohexaose) | Maltohexaose + phosphate <-> D-Glucose 1-phosphate + maltopentaose | cytosol | 2.4.1.1 | glgP or SAG0114_RS0100040 | -
MLTP3: Maltodextrin phosphorylase (maltoheptaose) | maltoheptaose + phosphate <-> D-Glucose 1-phosphate + Maltohexaose | cytosol | 2.4.1.1 | glgP or SAG0114_RS0100040 | -
AMALT4: Amylomaltase (maltohexaose) | Maltose + Maltohexaose -> D-glucose + maltoheptaose | cytosol | 2.4.1.25 | SAG0114_RS0100045 | -
AMALT3: Amylomaltase (maltopentaose) | Maltose + maltopentaose -> D-glucose + Maltohexaose | cytosol | 2.4.1.25 | SAG0114_RS0100045 | -
AMALT2: Amylomaltase (maltotetraose) | Maltose + Maltotetraose -> D-glucose + maltopentaose | cytosol | 2.4.1.25 | SAG0114_RS0100045 | -
MALT6PH: maltose-6-phosphate hydrolase | H2O + Maltose 6-phosphate -> D-Glucose 6-phosphate + D-glucose | cytosol | 3.2.1.122 | - | -
MLTG1: Maltodextrin Glucosidase (Maltotriose) | H2O + maltotriose -> D-glucose + Maltose | cytosol | 3.2.1.20 | - | -
AMALT1: Amylomaltase (maltotriose) | Maltose + maltotriose -> D-glucose + Maltotetraose | cytosol | 2.4.1.25 | SAG0114_RS0100045 | -
MALTATr: maltose O-acetyltransferase | Acetyl-CoA + Maltose <-> Acetyl-maltose + CoA | cytosol | 2.3.1.79 | SAG0114_RS0102360 | -
PULLe: pullulane hydrolysis by alpha-1,6 pullulanase and alpha-amylase | 399 H2O + pullulan (n=1200 repeat units, alpha-1,4 and alph-1,6 bounds) -> 400 maltotriose | extracellular space | 3.2.1.41 | - | -
TRE6PH: trehalose-6-phosphate hydrolase | H2O + alpha,alpha-Trehalose 6-phosphate -> D-Glucose 6-phosphate + D-glucose | cytosol | 3.2.1.93 | SAG0114_RS0108315 | -
TREH: Alpha, Alpha-Trehalase | H2O + Trehalose -> 2 D-glucose | cytosol | 3.2.1.28 | SAG0114_RS0110025 or WP_000966723.1 | -

Genes: SAG0114_RS0100045, SAG0114_RS0101920, WP_001062634.1, glgP, SAG0114_RS0100040, SAG0114_RS0101635, SAG0114_RS0102360, SAG0114_RS0106810, WP_000276178.1, SAG0114_RS0108315, SAG0114_RS0110025, WP_000966723.1